BiGGr 562_58215: Reactions with no subsystem (part 3 of 4)
Organism: Escherichia coli (genome 562.58215)
580 reactions and 254 genes.

283. Glucosyltransferase I (LPS O16 antigen biosynthesis)
   O-acetyl-rhamanosyl-N-acetylglucosamyl-undecaprenyl diphosphate + UDP-alpha-D-glucose(2-) => Glucosyl-O-acetyl-rhamanosyl-N-acetylglucosamyl-undecaprenyl diphosphate + hydron + UDP(3-)  (cytosol)
   Genes: GAP

284. Galactofuranosyltransferase (LPS O16 antigen biosynthesis)
   Glucosyl-O-acetyl-rhamanosyl-N-acetylglucosamyl-undecaprenyl diphosphate + UDP-alpha-D-galactofuranose(2-) => Galactofuranosyl-glucosyl-O-acetyl-rhamanosyl-N-acetylglucosamyl-undecaprenyl diphosphate + hydron + UDP(3-)  (cytosol)
   Genes: GAP

285. Glucosyltransferase II (LPS O16 antigen biosynthesis)
   Galactofuranosyl-glucosyl-O-acetyl-rhamanosyl-N-acetylglucosamyl-undecaprenyl diphosphate + UDP-alpha-D-glucose(2-) => hydron + O16 antigen undecaprenyl diphosphate + UDP(3-)  (cytosol)

286. Poly-?-1,6-N-acetyl-D-glucosamine synthase
   Poly-?-1,6-N-acetyl-D-glucosamine + UDP(3-) <=> UDP-N-acetyl-alpha-D-glucosamine(2-)  (cytosol)
   Genes: MILNIBAC_01169 and MILNIBAC_01168

287. Acylphosphatase (C14:0)
   H2O + Tetradecanoyl-phosphate (n-C14:0) => 2 hydron + phosphate + tetradecanoate  (cytosol)
   Genes: MILNIBAC_01221

288. 2-acyl-glycerophospho-ethanolamine acyltransferase (n-C14:0)
   PE(0:0/14:0) + ATP(4-) + tetradecanoate => adenosine 5'-monophosphate(2-) + Phosphatidylethanolamine (ditetradecanoyl, n-C14:0) + diphosphate(3-)  (cytosol)
   Genes: MILNIBAC_03717

289. 2-acyl-glycerophospho-glycerol acyltransferase (n-C14:0)
   2-Acyl-sn-glycero-3-phosphoglycerol (n-C14:0) + ATP(4-) + tetradecanoate => adenosine 5'-monophosphate(2-) + Phosphatidylglycerol (ditetradecanoyl, n-C14:0) + diphosphate(3-)  (cytosol)
   Genes: MILNIBAC_03717

290. Lysophospholipase L2 (acyltransferase, 2-acyl-glycerophosphoglycerol, n-C14:0)
   2-Acyl-sn-glycero-3-phosphoglycerol (n-C14:0) + Phosphatidylglycerol (ditetradecanoyl, n-C14:0) => Acyl phosphatidylglycerol (n-C14:0) + sn-glycero-3-phosphoglycerol(1-)  (cytosol)
   Genes: MILNIBAC_02697

291. Lysophospholipase L2 (acyltransferase, 2-acyl-glycerophosphoethanolamine, n-C14:0)
   PE(0:0/14:0) + Phosphatidylglycerol (ditetradecanoyl, n-C14:0) => Acyl phosphatidylglycerol (n-C14:0) + glycerophosphatidylethanolamine  (cytosol)
   Genes: MILNIBAC_02697

292. SUF Cysteine desulfuration
   L-cysteine zwitterion + SufSE sulfur acceptor complex => L-alanine + SufSE with bound sulfur  (cytosol)
   Genes: MILNIBAC_00461 and MILNIBAC_00462

293. Ferrichrome reductase
   FADH2(2-) + 2 Ferrichrome => FAD + 2 iron(2+) + 2 Ferrichrome minus Fe(III) + 2 hydron  (cytosol)

294. Aerobactin reductase
   2 Aerobactin + FADH2(2-) => 2 aerobactinate(3-) + FAD + 2 iron(2+) + 2 hydron  (cytosol)

295. Ferroxamine reductase
   FADH2(2-) + 2 Generic ferrioxamine-Fe-III => FAD + 2 iron(2+) + 2 Ferroxamine minus Fe(3) + 2 hydron  (cytosol)
   Genes: MILNIBAC_02170

296. Fe(III)hydroxamate reductase
   FADH2(2-) + 2 Fe(III)hydroxamate => FAD + 2 iron(2+) + 2 Fe(III)hydoxamate, unloaded + 2 hydron  (cytosol)

297. Coprogen(Fe(III)) reductase
   2 Coprogen + FADH2(2-) => 2 Coprogen unloaded (no Fe(III)) + FAD + 2 iron(2+) + 2 hydron  (cytosol)

298. Acyl-CoA dehydrogenase (hexadecanoyl-CoA)
   FAD + palmitoyl-CoA(4-) <=> FADH2(2-) + (E)-hexadec-2-enoyl-CoA(4-)  (cytosol)
   Genes: MILNIBAC_01896

299. Acyl-CoA dehydrogenase (octadecanoyl-CoA)
   FAD + stearoyl-CoA(4-) <=> FADH2(2-) + trans-2-octadecenoyl-CoA(4-)  (cytosol)
   Genes: MILNIBAC_01896

300. Acyl-CoA dehydrogenase (dodecanoyl-CoA)
   lauroyl-CoA(4-) + FAD <=> trans-dodec-2-enoyl-CoA(4-) + FADH2(2-)  (cytosol)
   Genes: MILNIBAC_01896

301. Acyl-CoA dehydrogenase (octanoyl-CoA)
   FAD + octanoyl-CoA(4-) <=> FADH2(2-) + trans-oct-2-enoyl-CoA(4-)  (cytosol)
   Genes: MILNIBAC_01896

302. Acyl-CoA dehydrogenase (hexanoyl-CoA)
   FAD + hexanoyl-CoA(4-) <=> FADH2(2-) + trans-hex-2-enoyl-CoA(4-)  (cytosol)
   Genes: MILNIBAC_01896

303. Acyl-CoA dehydrogenase (decanoyl-CoA)
   decanoyl-CoA(4-) + FAD <=> trans-dec-2-enoyl-CoA(4-) + FADH2(2-)  (cytosol)
   Genes: MILNIBAC_01896

304. Acyl-CoA dehydrogenase (tetradecanoyl-CoA)
   FAD + myristoyl-CoA(4-) <=> FADH2(2-) + trans-tetradec-2-enoyl-CoA(4-)  (cytosol)
   Genes: MILNIBAC_01896

305. Acyl-CoA dehydrogenase (butanoyl-CoA)
   crotonoyl-CoA(4-) + FADH2(2-) => butyryl-CoA(4-) + FAD  (cytosol)
   Genes: MILNIBAC_00446

306. Acyl-CoA dehydrogenase (butanoyl-CoA)
   butyryl-CoA(4-) + FAD => crotonoyl-CoA(4-) + FADH2(2-)  (cytosol)
   Genes: MILNIBAC_01896

307. Acylphosphatase (C18:0)
   H2O + Octadecanoyl-phosphate (n-C18:0) => 2 hydron + octadecanoate + phosphate  (cytosol)
   Genes: MILNIBAC_01221

308. 2-acyl-glycerophospho-glycerol acyltransferase (n-C18:0)
   2-Acyl-sn-glycero-3-phosphoglycerol (n-C18:0) + ATP(4-) + octadecanoate => adenosine 5'-monophosphate(2-) + Phosphatidylglycerol (dioctadecanoyl, n-C18:0) + diphosphate(3-)  (cytosol)
   Genes: MILNIBAC_03717

309. Phosphatidylglycerol synthase (n-C14:1)
   CDP-1,2-ditetradec-7-enoylglycerol + sn-glycerol 3-phosphate(2-) => cytidine 5'-monophosphate(2-) + hydron + Phosphatidylglycerophosphate (ditetradec-7-enoyl, n-C14:1)  (cytosol)
   Genes: MILNIBAC_00212

310. Phosphatidylglycerol phosphate phosphatase (n-C14:1)
   H2O + Phosphatidylglycerophosphate (ditetradec-7-enoyl, n-C14:1) => Phosphatidylglycerol (ditetradec-7-enoyl, n-C14:1) + phosphate  (cytosol)
   Genes: MILNIBAC_01747 or MILNIBAC_00873

311. Phosphatidylserine syntase (n-C14:1)
   CDP-1,2-ditetradec-7-enoylglycerol + L-serine => cytidine 5'-monophosphate(2-) + hydron + Phosphatidylserine (ditetradec-7-enoyl, n-C14:1)  (cytosol)
   Genes: MILNIBAC_03948

312. Phosphatidylserine syntase (n-C18:0)
   CDP-1,2-dioctadecanoylglycerol + L-serine => cytidine 5'-monophosphate(2-) + hydron + Phosphatidylserine (dioctadecanoyl, n-C18:0)  (cytosol)
   Genes: MILNIBAC_03948

313. CDP-Diacylglycerol pyrophostatase (n-C18:0)
   CDP-1,2-dioctadecanoylglycerol + H2O => cytidine 5'-monophosphate(2-) + 2 hydron + 1,2-dioctadecanoyl-sn-glycerol 3-phosphate  (cytosol)
   Genes: MILNIBAC_02601

314. Phosphatidate phosphatase (n-C18:0)
   H2O + 1,2-dioctadecanoyl-sn-glycerol 3-phosphate => 1,2-dioctadecanoyl-sn-glycerol + phosphate  (cytosol)
   Genes: MILNIBAC_00873

315. Diacylglycerol kinase (n-C18:0)
   1,2-dioctadecanoyl-sn-glycerol + ATP(4-) => ADP(3-) + hydron + 1,2-dioctadecanoyl-sn-glycerol 3-phosphate  (cytosol)
   Genes: MILNIBAC_02465

316. CDP-Diacylglycerol pyrophostatase (n-C14:0)
   CDP-1,2-ditetradecanoylglycerol + H2O => cytidine 5'-monophosphate(2-) + 2 hydron + 1,2-dimyrsitoylphosphatidate(2-)  (cytosol)
   Genes: MILNIBAC_02601

317. Phosphatidylglycerol synthase (n-C14:0)
   CDP-1,2-ditetradecanoylglycerol + sn-glycerol 3-phosphate(2-) => cytidine 5'-monophosphate(2-) + hydron + Phosphatidylglycerophosphate (ditetradecanoyl, n-C14:0)  (cytosol)
   Genes: MILNIBAC_00212

318. Phosphatidylglycerol phosphate phosphatase (n-C14:0)
   H2O + Phosphatidylglycerophosphate (ditetradecanoyl, n-C14:0) => Phosphatidylglycerol (ditetradecanoyl, n-C14:0) + phosphate  (cytosol)
   Genes: MILNIBAC_01747 or MILNIBAC_00873

319. Lipid A disaccaride synthase
   lipid X(2-) + UDP-2,3-bis(3-hydroxytetradecanoyl)glucosamine => hydron + 2,3,2',3'-tetrakis(3-hydroxytetradecanoyl)-alpha-D-glucosaminyl-1,6-beta-D-glucosamine 1-phosphate(2-) + UDP(3-)  (cytosol)
   Genes: MILNIBAC_01961

320. 3-hydroxyacyl-[acyl-carrier-protein] dehydratase (n-C14:0)
   (R)-3-Hydroxytetradecanoyl-[acyl-carrier protein] => H2O + Trans-Tetradec-2-enoyl-[acyl-carrier protein]  (cytosol)
   Genes: MILNIBAC_01235 or MILNIBAC_01963

321. Phosphatidylglycerol synthase (n-C18:1)
   CDP-1,2-dioctadec-11-enoylglycerol + sn-glycerol 3-phosphate(2-) => cytidine 5'-monophosphate(2-) + hydron + Phosphatidylglycerophosphate (dioctadec-11-enoyl, n-C18:1)  (cytosol)
   Genes: MILNIBAC_00212

322. Phosphatidylglycerol phosphate phosphatase (n-C18:1)
   H2O + Phosphatidylglycerophosphate (dioctadec-11-enoyl, n-C18:1) => Phosphatidylglycerol (dioctadec-11-enoyl, n-C18:1) + phosphate  (cytosol)
   Genes: MILNIBAC_00873 or MILNIBAC_01747

323. Lysophospholipase L2 (acyltransferase, 2-acyl-glycerophosphoglycerol, n-C18:1)
   2-Acyl-sn-glycero-3-phosphoglycerol (n-C18:1) + Phosphatidylglycerol (dioctadec-11-enoyl, n-C18:1) => Acyl phosphatidylglycerol (n-C18:1) + sn-glycero-3-phosphoglycerol(1-)  (cytosol)
   Genes: MILNIBAC_02697

324. Lysophospholipase L2 (acyltransferase, 2-acyl-glycerophosphoethanolamine, n-C18:1)
   2-Acyl-sn-glycero-3-phosphoethanolamine (n-C18:1) + Phosphatidylglycerol (dioctadec-11-enoyl, n-C18:1) => Acyl phosphatidylglycerol (n-C18:1) + glycerophosphatidylethanolamine  (cytosol)
   Genes: MILNIBAC_02697

325. Cyclopropane fatty acid synthase (Phosphatidylglycerol, n-C18:0)
   2 (S)-S-adenosyl-L-methionine + Phosphatidylglycerol (dioctadec-11-enoyl, n-C18:1) => 2 S-adenosyl-L-homocysteine zwitterion + Cyclopropane phosphatidylglycerol (dioctadec-11,12-cyclo-anoyl, n-C18:0 cyclo) + 2 hydron  (cytosol)
   Genes: MILNIBAC_00480

326. Phosphatidylserine syntase (n-C18:1)
   CDP-1,2-dioctadec-11-enoylglycerol + L-serine => cytidine 5'-monophosphate(2-) + hydron + Phosphatidylserine (dioctadec-11-enoyl, n-C18:1)  (cytosol)
   Genes: MILNIBAC_03948

327. Ribonucleoside-diphosphate reductase (GDP) (glutaredoxin)
   GDP(3-) + Glutaredoxin (reduced) => dGDP(3-) + Glutaredoxin (oxidized) + H2O  (cytosol)
   Genes: (MILNIBAC_01341 and MILNIBAC_03890 and MILNIBAC_03889) or (MILNIBAC_03890 and MILNIBAC_03889 and MILNIBAC_01129) or (MILNIBAC_03890 and MILNIBAC_03889 and MILNIBAC_00488) or (MILNIBAC_03890 and MILNIBAC_03889 and MILNIBAC_02928)

328. Phosphatidylserine syntase (n-C16:1)
   CDP-1,2-dihexadec-9-enoylglycerol + L-serine => cytidine 5'-monophosphate(2-) + hydron + Phosphatidylserine (dihexadec-9-enoyl, n-C16:1)  (cytosol)
   Genes: MILNIBAC_03948

329. Phosphatidylglycerol synthase (n-C16:1)
   CDP-1,2-dihexadec-9-enoylglycerol + sn-glycerol 3-phosphate(2-) => cytidine 5'-monophosphate(2-) + hydron + Phosphatidylglycerophosphate (dihexadec-9-enoyl, n-C16:1)  (cytosol)
   Genes: MILNIBAC_00212

330. Phosphatidylglycerol phosphate phosphatase (n-C16:1)
   H2O + Phosphatidylglycerophosphate (dihexadec-9-enoyl, n-C16:1) => Phosphatidylglycerol (dihexadec-9-enoyl, n-C16:1) + phosphate  (cytosol)
   Genes: MILNIBAC_01747 or MILNIBAC_00873

331. FMNH2-dependent monooxygenase (butanesulfonate)
   butane-1-sulfonate + FMNH2(2-) + dioxygen => butanal + FMN + H2O + hydron + sulfite  (cytosol)
   Genes: MILNIBAC_01254

332. Fe(III)hydroxamate reductase
   2 Fe(III)hydroxamate + FMNH2(2-) => 2 iron(2+) + 2 Fe(III)hydoxamate, unloaded + FMN + 2 hydron  (cytosol)

333. FMNH2-dependent monooxygenase (sulfoacetate)
   FMNH2(2-) + dioxygen + sulfonatoacetate => FMN + glyoxylate + H2O + hydron + sulfite  (cytosol)
   Genes: MILNIBAC_01254

334. Ferrichrome reductase
   2 Ferrichrome + FMNH2(2-) => 2 iron(2+) + 2 Ferrichrome minus Fe(III) + FMN + 2 hydron  (cytosol)

335. Aerobactin reductase
   2 Aerobactin + FMNH2(2-) => 2 aerobactinate(3-) + 2 iron(2+) + FMN + 2 hydron  (cytosol)

336. Ferroxamine reductase
   2 Generic ferrioxamine-Fe-III + FMNH2(2-) => 2 iron(2+) + 2 Ferroxamine minus Fe(3) + FMN + 2 hydron  (cytosol)
   Genes: MILNIBAC_02170

337. Fe-enterobactin reduction (Fe(III)-unloading)
   2 Fe-enterobactin + FMNH2(2-) => 2 enterobactin + 2 iron(2+) + FMN + 2 hydron  (cytosol)

338. FMNH2-dependent monooxygenase (methanesulfonate)
   FMNH2(2-) + methanesulfonate + dioxygen => formaldehyde + FMN + H2O + hydron + sulfite  (cytosol)
   Genes: MILNIBAC_01254

339. Coprogen(Fe(III)) reductase
   2 Coprogen + FMNH2(2-) => 2 Coprogen unloaded (no Fe(III)) + 2 iron(2+) + FMN + 2 hydron  (cytosol)

340. Dihydroneopterin aldolase reversible
   Dihydroneopterin <=> 2-amino-6-(hydroxymethyl)-7,8-dihydropteridin-4-ol + (Z)-1,2-ethenediol  (cytosol)
   Genes: MILNIBAC_03474

341. CDP-Diacylglycerol pyrophostatase (n-C12:0)
   CDP-1,2-didodecanoylglycerol + H2O => cytidine 5'-monophosphate(2-) + 2 hydron + 1,2-didodecanoyl-sn-glycerol 3-phosphate  (cytosol)
   Genes: MILNIBAC_02601

342. Phosphatidylserine syntase (n-C12:0)
   CDP-1,2-didodecanoylglycerol + L-serine => cytidine 5'-monophosphate(2-) + hydron + Phosphatidylserine (didodecanoyl, n-C12:0)  (cytosol)
   Genes: MILNIBAC_03948

343. Acyl-phosphate:glycerol-3-phosphate acyltransferase (C18:1)
   sn-glycerol 3-phosphate(2-) + Octadecanoyl-phosphate (n-C18:1) => 1-octadec-11-enoyl-sn-glycerol 3-phosphate + hydron + phosphate  (cytosol)
   Genes: MILNIBAC_03473

344. Acylphosphatase (C18:1)
   H2O + Octadecanoyl-phosphate (n-C18:1) => 2 hydron + oleate + phosphate  (cytosol)
   Genes: MILNIBAC_01221

345. 2-acyl-glycerophospho-glycerol acyltransferase (n-C18:1)
   2-Acyl-sn-glycero-3-phosphoglycerol (n-C18:1) + ATP(4-) + oleate => adenosine 5'-monophosphate(2-) + Phosphatidylglycerol (dioctadec-11-enoyl, n-C18:1) + diphosphate(3-)  (cytosol)
   Genes: MILNIBAC_03717

346. 2-acyl-glycerophospho-ethanolamine acyltransferase (n-C18:1)
   2-Acyl-sn-glycero-3-phosphoethanolamine (n-C18:1) + ATP(4-) + oleate => adenosine 5'-monophosphate(2-) + Phosphatidylethanolamine (dioctadec-11-enoyl, n-C18:1) + diphosphate(3-)  (cytosol)
   Genes: MILNIBAC_03717

347. L-methionine-S-oxide reductase
   L-methionine (S)-S-oxide + Reduced thioredoxin => H2O + L-methionine + Oxidized thioredoxin  (cytosol)
   Genes: (MILNIBAC_03951 and MILNIBAC_02282) or (MILNIBAC_02746 and MILNIBAC_02282) or (MILNIBAC_02992 and MILNIBAC_03951) or (MILNIBAC_02992 and MILNIBAC_02746)

348. L-methionine-R-sulfoxide reductase
   L-methionine (R)-S-oxide + Reduced thioredoxin => H2O + L-methionine + Oxidized thioredoxin  (cytosol)
   Genes: (MILNIBAC_03951 and MILNIBAC_00361) or (MILNIBAC_02746 and MILNIBAC_00361) or (MILNIBAC_00306 and MILNIBAC_02746) or (MILNIBAC_00306 and MILNIBAC_03951)

349. Ribonucleoside-diphosphate reductase (GDP)
   GDP(3-) + Reduced thioredoxin => dGDP(3-) + H2O + Oxidized thioredoxin  (cytosol)
   Genes: (MILNIBAC_02746 and MILNIBAC_04274 and MILNIBAC_04273) or (MILNIBAC_03951 and MILNIBAC_04274 and MILNIBAC_04273)

350. Hydrogen peroxide reductase (thioredoxin)
   hydrogen peroxide + Reduced thioredoxin => 2 H2O + Oxidized thioredoxin  (cytosol)
   Genes: (MILNIBAC_02746 and MILNIBAC_04056) or MILNIBAC_00430 or (MILNIBAC_03951 and MILNIBAC_04056)

351. DsbD reductase
   Fused thiol:disulfide interchange protein (oxidized) + Reduced thioredoxin => Fused thiol:disulfide interchange protein (reduced) + Oxidized thioredoxin  (cytosol)
   Genes: (MILNIBAC_03951 and MILNIBAC_02373) or (MILNIBAC_02746 and MILNIBAC_02373)

352. Heme O synthase
   2-trans,6-trans-farnesyl diphosphate(3-) + H2O + ferroheme b(2-) => ferroheme o(2-) + diphosphate(3-)  (cytosol)
   Genes: MILNIBAC_01734

353. isochorismate synthase
   chorismate(2-) => isochorismate(2-)  (cytosol)
   Genes: MILNIBAC_01594

354. Dihydroneopterin monophosphate dephosphorylase
   7,8-dihydroneopterin 3'-phosphate(2-) + H2O => Dihydroneopterin + phosphate  (cytosol)

355. Dihydroneopterin epimerase
   Dihydroneopterin <=> 7,8-dihydromonapterin  (cytosol)
   Genes: MILNIBAC_03474

356. Cyanide sulfurtransferase
   hydrogen cyanide + Thiosulfate => hydron + sulfite + thiocyanate  (cytosol)
   Genes: MILNIBAC_03125 or MILNIBAC_03897 or MILNIBAC_04012

357. GDP-D-mannose dehydratase
   GDP-alpha-D-mannose(2-) => Ecoli_panGEMs__gdpofuc_DUP1 + H2O  (cytosol)
   Genes: MILNIBAC_00066

358. GDP-4-dehydro-6-deoxy-D-mannose epimerase
   Ecoli_panGEMs__gdpofuc_DUP1 => GDP-4-dehydro-6-deoxy-alpha-D-mannose(2-)  (cytosol)
   Genes: MILNIBAC_00067

359. glutaminase
   L-glutamine + H2O => L-glutamate(1-) + ammonium  (cytosol)
   Genes: MILNIBAC_01678 or MILNIBAC_00591

360. DTDP-4-amino-4,6-dideoxy-D-glucose transaminase
   dTDP-4-dehydro-6-deoxy-alpha-D-glucose(2-) + L-glutamate(1-) => 2-oxoglutarate(2-) + DTDP-4-amino-4,6-dideoxy-D-galactose  (cytosol)
   Genes: MILNIBAC_02736

361. L-ascorbate 6-phosphate lactonase
   L-ascorbate-6-phosphate + H2O => 3-dehydro-L-gulonate 6-phosphate + hydron  (cytosol)
   Genes: MILNIBAC_02316

362. Phosphonate hydrogenase (periplasm)
   H2O + hydrogenphosphite => dihydrogen + phosphate  (periplasm)
   Genes: MILNIBAC_01780

363. Cyanide sulfurtransferase (periplasmic)
   hydrogen cyanide + Thiosulfate => hydron + sulfite + thiocyanate  (periplasm)
   Genes: MILNIBAC_00842

364. superoxide dismutase, EC 1.15.1.1
   2 hydron + 2 superoxide => hydrogen peroxide + dioxygen  (periplasm)
   Genes: MILNIBAC_00496

365. Core oligosaccharide lipid A:hexadecanoate transferase (n-C16:0) (extracellular membrane)
   Core oligosaccharide lipid A + hydron + hexadecanoate => H2O + Hepta-acylated core oligosaccharide lipid A (E. coli)  (extracellular space)
   Genes: MILNIBAC_01564

366. Lipid A:hexadecanoate transferase (n-C16:0) (extracellular membrane)
   hydron + hexadecanoate + (Kdo)2-lipid A(6-) (E. coli) => H2O + Hepta-acylated KDO(2)-lipid (A)  (extracellular space)
   Genes: MILNIBAC_01564

367. Enterobacterial common antigen polymerase (periplasm)
   2 alpha-D-FucNAc4-(1->4)-beta-D-ManNAcA-(1->4)-D-GlcNAc-undecaprenyl diphosphate(3-) => (enterobacterial common antigen)x2 undecaprenyl-diphosphate + hydron + ditrans,polycis-undecaprenyl diphosphate(3-)  (periplasm)
   Genes: MILNIBAC_02742 and MILNIBAC_02733

368. Enterobacterial common antigen polymerase (periplasm)
   (enterobacterial common antigen)x2 undecaprenyl-diphosphate + alpha-D-FucNAc4-(1->4)-beta-D-ManNAcA-(1->4)-D-GlcNAc-undecaprenyl diphosphate(3-) => (enterobacterial common antigen)x3 undecaprenyl-diphosphate + hydron + ditrans,polycis-undecaprenyl diphosphate(3-)  (periplasm)
   Genes: MILNIBAC_02742 and MILNIBAC_02733

369. Enterobacterial common antigen polymerase (periplasm)
   (enterobacterial common antigen)x3 undecaprenyl-diphosphate + alpha-D-FucNAc4-(1->4)-beta-D-ManNAcA-(1->4)-D-GlcNAc-undecaprenyl diphosphate(3-) => (enterobacterial common antigen)x4 undecaprenyl-diphosphate + hydron + ditrans,polycis-undecaprenyl diphosphate(3-)  (periplasm)
   Genes: MILNIBAC_02742 and MILNIBAC_02733

370. Enterobacterial common antigen (x4) O-antigen ligase (periplasm)
   Core oligosaccharide lipid A + (enterobacterial common antigen)x4 undecaprenyl-diphosphate => (enterobacterial common antigen)x4 core oligosaccharide lipid A + hydron + ditrans,polycis-undecaprenyl diphosphate(3-)  (periplasm)
   Genes: GAP

371. Lipid A core kinase (periplasm)
   Core oligosaccharide lipid A + ditrans,polycis-undecaprenyl diphosphate(3-) => Core oligosaccharide lipid A diphosphate + ditrans,polycis-undecaprenyl phosphate(2-)  (periplasm)
   Genes: MILNIBAC_04326

372. Fe(III)hydroxamate reductase
   2 Fe(III)hydroxamate + 1,5-dihydroriboflavin => 2 iron(2+) + 2 Fe(III)hydoxamate, unloaded + 2 hydron + riboflavin  (cytosol)

373. Fe-enterobactin reduction (Fe(III)-unloading)
   2 Fe-enterobactin + 1,5-dihydroriboflavin => 2 enterobactin + 2 iron(2+) + 2 hydron + riboflavin  (cytosol)

374. 4-amino-4-deoxy-L-arabinotransferase (LPS lipid A modification, periplasmic face of membrane))
   Core oligosaccharide lipid A + Undecaprenyl phosphate-4-amino-4-deoxy-L-arabinose => 4-Amino-4-deoxy-L-arabinose modified core oligosaccharide lipid A + ditrans,polycis-undecaprenyl phosphate(2-)  (periplasm)
   Genes: MILNIBAC_04254

375. N-Acetyl-D-glucosamine(anhydrous)N-Acetylmuramyl-tetrapeptide amidase
   N-Acetyl-D-glucosamine(anhydrous)N-Acetylmuramyl-tetrapeptide + H2O => L-alanine-D-glutamate-meso-2,6-diaminoheptanedioate-D-alanine + N-Acetyl-D-glucosamine(anhydrous)N-Acetylmuramic acid  (cytosol)
   Genes: MILNIBAC_02032

376. Tetrapeptide L,D-carboxypeptidase
   L-alanine-D-glutamate-meso-2,6-diaminoheptanedioate-D-alanine + H2O => L-alanine-D-glutamate-meso-2,6-diaminoheptanedioate + D-alanine  (cytosol)
   Genes: MILNIBAC_00963

377. L-alanyl-gamma-D-glutamyl-meso-diaminopimelate hydrolase
   L-alanine-D-glutamate-meso-2,6-diaminoheptanedioate + H2O => meso-2,6-diaminopimelic acid dizwitterion + L-alanyl-D-glutamate(1-)  (cytosol)
   Genes: MILNIBAC_00824

378. UDP-N-acetylmuramate:L-alanyl-gamma-D-glutamyl-meso-diaminopimelate ligase
   L-alanine-D-glutamate-meso-2,6-diaminoheptanedioate + ATP(4-) + UDP-N-acetyl-alpha-D-muramate(3-) => ADP(3-) + hydron + phosphate + UDP-N-acetyl-alpha-D-muramoyl-L-alanyl-D-gamma-glutamyl-meso-2,6-diaminoheptanedioate(4-)  (cytosol)
   Genes: MILNIBAC_02272

379. D-Amino acid dehydrogenase
   D-alanine + FAD + H2O => FADH2(2-) + ammonium + pyruvate  (cytosol)
   Genes: MILNIBAC_00967

380. UDP-N-acetylmuramate:L-alanyl-gamma-D-glutamyl-meso-diaminopimelate-D-alanine ligase
   L-alanine-D-glutamate-meso-2,6-diaminoheptanedioate-D-alanine + ATP(4-) + UDP-N-acetyl-alpha-D-muramate(3-) => ADP(3-) + hydron + phosphate + UDP-N-acetylmuramoyl-L-alanyl-D-gamma-glutamyl-meso-2,6-diaminopimelate-D-alanine  (cytosol)
   Genes: MILNIBAC_02272

381. UDP-N-acetylmuramoyl-L-alanyl-D-gamma-glutamyl-meso-2,6-diaminopimelate-D-alanine L,D-carboxypeptidase
   H2O + UDP-N-acetylmuramoyl-L-alanyl-D-gamma-glutamyl-meso-2,6-diaminopimelate-D-alanine => D-alanine + UDP-N-acetyl-alpha-D-muramoyl-L-alanyl-D-gamma-glutamyl-meso-2,6-diaminoheptanedioate(4-)  (cytosol)
   Genes: MILNIBAC_00963

382. N-Acetyl-D-glucosamine(anhydrous)N-Acetylmuramyl beta -1,4-N-acetylglucosaminidase
   N-Acetyl-D-glucosamine(anhydrous)N-Acetylmuramic acid + H2O => N-acetyl-D-glucosamine + 1,6-anhydro-N-acetyl-beta-muramate  (cytosol)
   Genes: MILNIBAC_01087

383. 2,3-diaminopropionate amonnia lyase
   2,3-diaminopropionate + H2O => 2 ammonium + pyruvate  (cytosol)
   Genes: MILNIBAC_03673

384. Aerobactin reductase
   2 Aerobactin + 1,5-dihydroriboflavin => 2 aerobactinate(3-) + 2 iron(2+) + 2 hydron + riboflavin  (cytosol)

385. Ferroxamine reductase
   2 Generic ferrioxamine-Fe-III + 1,5-dihydroriboflavin => 2 iron(2+) + 2 Ferroxamine minus Fe(3) + 2 hydron + riboflavin  (cytosol)
   Genes: MILNIBAC_02170

386. Ferrichrome reductase
   2 Ferrichrome + 1,5-dihydroriboflavin => 2 iron(2+) + 2 Ferrichrome minus Fe(III) + 2 hydron + riboflavin  (cytosol)

387. Coprogen(Fe(III)) reductase
   2 Coprogen + 1,5-dihydroriboflavin => 2 Coprogen unloaded (no Fe(III)) + 2 iron(2+) + 2 hydron + riboflavin  (cytosol)

388. Alpha-amylase
   1,4-alpha-D-glucan => Maltohexaose  (cytosol)
   Genes: MILNIBAC_00197

389. Alpha-amylase (periplasm)
   1,4-alpha-D-glucan => Maltohexaose  (periplasm)
   Genes: MILNIBAC_02972

390. N-Acetyl-D-glucosamine(anhydrous)N-Acetylmuramyl-tetrapeptide L,D-carboxypeptidase
   N-Acetyl-D-glucosamine(anhydrous)N-Acetylmuramyl-tetrapeptide + H2O => D-alanine + N-Acetyl-D-glucosamine(anhydrous)N-Acetylmuramyl-tripeptide  (cytosol)
   Genes: MILNIBAC_00963

391. N-Acetyl-D-glucosamine(anhydrous)N-Acetylmuramyl-tripeptide amidase
   N-Acetyl-D-glucosamine(anhydrous)N-Acetylmuramyl-tripeptide + H2O => L-alanine-D-glutamate-meso-2,6-diaminoheptanedioate + N-Acetyl-D-glucosamine(anhydrous)N-Acetylmuramic acid  (cytosol)
   Genes: MILNIBAC_02032

392. N-Acetyl-D-glucosamine(anhydrous)N-Acetylmuramyl-tripeptide beta -1,4-N-acetylglucosaminidase
   N-Acetyl-D-glucosamine(anhydrous)N-Acetylmuramyl-tripeptide + H2O => N-acetyl-D-glucosamine + 1,6-anhydrous-N-Acetylmuramyl-tripeptide  (cytosol)
   Genes: MILNIBAC_01087

393. Anhydrous-N-Acetylmuramyl-tripeptide amidase
   1,6-anhydrous-N-Acetylmuramyl-tripeptide + H2O => L-alanine-D-glutamate-meso-2,6-diaminoheptanedioate + 1,6-anhydro-N-acetyl-beta-muramate  (cytosol)
   Genes: MILNIBAC_02032

394. Selenophosphate synthase
   ATP(4-) + H2O + selanide => adenosine 5'-monophosphate(2-) + phosphate + Selenophosphate  (cytosol)
   Genes: MILNIBAC_00375

395. selenophosphate:O-phospho-L-seryl-tRNASec selenium transferase
   Ecoli_panGEMs__C16638 + H2O + Selenophosphate => 2 phosphate + Ecoli_panGEMs__sectrna  (cytosol)
   Genes: MILNIBAC_02951

396. Undecaprenyl phosphate-L-Ara4FN transferase
   ditrans,polycis-undecaprenyl phosphate(2-) + UDP-4-deoxy-4-formamido-beta-L-arabinopyranose(2-) => Undecaprenyl phosphate-4-amino-4-formyl-L-arabinose + UDP(3-)  (cytosol)
   Genes: MILNIBAC_04257

397. Undecaprenyl phosphate-L-Ara4FN formylase
   H2O + Undecaprenyl phosphate-4-amino-4-formyl-L-arabinose => formate + Undecaprenyl phosphate-4-amino-4-deoxy-L-arabinose  (cytosol)
   Genes: MILNIBAC_04255

398. Heptosyltransferase II (LPS core synthesis)
   ADP-L-glycero-beta-D-manno-heptose(2-) + heptosyl-(KDO)2-lipid A(6-) => ADP(3-) + hydron + Heptosyl-heptosyl-kdo2-lipidA  (cytosol)
   Genes: MILNIBAC_02918

399. LPS heptose kinase I (LPS core synthesis)
   ATP(4-) + Heptosyl-heptosyl-kdo2-lipidA => ADP(3-) + hydron + Phospho-heptosyl-heptosyl-kdo2-lipidA  (cytosol)
   Genes: MILNIBAC_02911

400. Heptosyltransferase III (LPS core synthesis)
   ADP-L-glycero-beta-D-manno-heptose(2-) + Phospho-heptosyl-heptosyl-kdo2-lipidA => ADP(3-) + hydron + Heptosyl-phospho-heptosyl-heptosyl-kdo2-lipidA  (cytosol)
   Genes: MILNIBAC_02909

401. LPS heptose kinase II (LPS core synthesis)
   ATP(4-) + Heptosyl-phospho-heptosyl-heptosyl-kdo2-lipidA => ADP(3-) + hydron + Phospho-heptosyl-phospho-heptosyl-heptosyl-kdo2-lipidA  (cytosol)
   Genes: GAP

402. 3-deoxy-D-manno-octulosonic acid transferase III (LPS core biosynthesis)
   CMP-3-deoxy-beta-D-manno-octulosonate(2-) + Phospho-heptosyl-phospho-heptosyl-heptosyl-kdo2-lipidA => cytidine 5'-monophosphate(2-) + hydron + Kdo-phospho-heptosyl-phospho-heptosyl-heptosyl-kdo2-lipidA  (cytosol)
   Genes: GAP

403. Rhamnosyltransferase I (LPS core biosynthesis)
   dTDP-6-deoxy-beta-L-mannose(2-) + Kdo-phospho-heptosyl-phospho-heptosyl-heptosyl-kdo2-lipidA => dTDP(3-) + hydron + Inner core oligosaccharide lipid A (E coli)  (cytosol)
   Genes: GAP

404. Glucosyltransferase I (LPS core synthesis)
   Inner core oligosaccharide lipid A (E coli) + UDP-alpha-D-glucose(2-) => Glucosyl-inner core oligosaccharide lipid A + hydron + UDP(3-)  (cytosol)
   Genes: MILNIBAC_02910

405. Galactosyltransferase I (LPS core synthesis)
   Glucosyl-inner core oligosaccharide lipid A + UDP-alpha-D-glucose(2-) => Galactosyl-glucosyl-inner core oligosaccharide lipid A + hydron + UDP(3-)  (cytosol)
   Genes: GAP

406. Glucosyltransferase II (LPS core synthesis)
   Galactosyl-glucosyl-inner core oligosaccharide lipid A + UDP-alpha-D-glucose(2-) => Glucosyl-galactosyl-glucosyl-inner core oligosaccharide lipid A + hydron + UDP(3-)  (cytosol)
   Genes: GAP

407. Glucosyltransferase III (LPS core synthesis)
   Glucosyl-galactosyl-glucosyl-inner core oligosaccharide lipid A + UDP-alpha-D-glucose(2-) => Glucosyl-glucosyl-galactosyl-glucosyl-inner core oligosaccharide lipid A + hydron + UDP(3-)  (cytosol)
   Genes: GAP

408. Heptosyltransferase IV (LPS core synthesis)
   ADP-L-glycero-beta-D-manno-heptose(2-) + Glucosyl-glucosyl-galactosyl-glucosyl-inner core oligosaccharide lipid A => ADP(3-) + Core oligosaccharide lipid A + hydron  (cytosol)
   Genes: GAP

409. ATP maintenance requirement
   ATP(4-) + H2O => ADP(3-) + hydron + phosphate  (cytosol)
   Genes: MILNIBAC_01537 or MILNIBAC_02347

410. Phosphoribosylaminoimidazole synthase
   ATP(4-) + 2-formamido-N(1)-(5-O-phosphonato-beta-D-ribosyl)acetamidine => ADP(3-) + 5-amino-1-(5-phospho-D-ribosyl)imidazole + 2 hydron + phosphate  (cytosol)
   Genes: MILNIBAC_04035

411. Phosphoribosylaminoimidazole carboxylase
   5-amino-1-(5-phospho-D-ribosyl)imidazole + ATP(4-) + hydrogencarbonate => 5-carboxylatoamino-1-(5-O-phosphonato-D-ribosyl)imidazole(3-) + ADP(3-) + hydron + phosphate  (cytosol)
   Genes: MILNIBAC_01648

412. Phospholipase A1 (phosphatidylethanolamine, n-C14:0) (periplasm)
   H2O + Phosphatidylethanolamine (ditetradecanoyl, n-C14:0) => PE(0:0/14:0) + hydron + tetradecanoate  (periplasm)
   Genes: MILNIBAC_02701

413. Phospholipase A1 (phosphatidylethanolamine, n-C16:1) (periplasm)
   H2O + Phosphatidylethanolamine (dihexadec-9enoyl, n-C16:1) => 2-Acyl-sn-glycero-3-phosphoethanolamine (n-C16:1) + hydron + palmitoleate  (periplasm)
   Genes: MILNIBAC_02701

414. Lysophospholipase L2 (2-acylglycerophosphoglycerol, n-C16:1)
   2-Acyl-sn-glycero-3-phosphoglycerol (n-C16:1) + H2O => sn-glycero-3-phosphoglycerol(1-) + hydron + palmitoleate  (cytosol)
   Genes: MILNIBAC_02697

415. Lysophospholipase L2 (2-acylglycerophosphoglycerol, n-C18:1)
   2-Acyl-sn-glycero-3-phosphoglycerol (n-C18:1) + H2O => sn-glycero-3-phosphoglycerol(1-) + hydron + oleate  (cytosol)
   Genes: MILNIBAC_02697

416. Lysophospholipase L2 (2-acylglycerophosphoethanolamine, n-C14:1)
   2-Acyl-sn-glycero-3-phosphoethanolamine (n-C14:1) + H2O => glycerophosphatidylethanolamine + hydron + myristoleate  (cytosol)
   Genes: MILNIBAC_02697

417. Lysophospholipase L2 (2-acylglycerophosphoethanolamine, n-C16:1)
   2-Acyl-sn-glycero-3-phosphoethanolamine (n-C16:1) + H2O => glycerophosphatidylethanolamine + hydron + palmitoleate  (cytosol)
   Genes: MILNIBAC_02697

418. Lysophospholipase L2 (2-acylglycerophosphoethanolamine, n-C18:1)
   2-Acyl-sn-glycero-3-phosphoethanolamine (n-C18:1) + H2O => glycerophosphatidylethanolamine + hydron + oleate  (cytosol)
   Genes: MILNIBAC_02697

419. Lysophospholipase L2 (2-acylglycerophosphoglycerol, n-C18:0)
   2-Acyl-sn-glycero-3-phosphoglycerol (n-C18:0) + H2O => sn-glycero-3-phosphoglycerol(1-) + hydron + octadecanoate  (cytosol)
   Genes: MILNIBAC_02697

420. Lysophospholipase L2 (2-acylglycerophosphoglycerol, n-C14:1)
   2-Acyl-sn-glycero-3-phosphoglycerol (n-C14:1) + H2O => sn-glycero-3-phosphoglycerol(1-) + hydron + myristoleate  (cytosol)
   Genes: MILNIBAC_02697

421. Phospholipase A1 (phosphatidylethanolamine, n-C12:0) (periplasm)
   H2O + Phosphatidylethanolamine (didodecanoyl, n-C12:0) => 2-Acyl-sn-glycero-3-phosphoethanolamine (n-C12:0) + dodecanoate + hydron  (periplasm)
   Genes: MILNIBAC_02701

422. Apolipoprotein N-acyltransferase (phosphatidylethanolamine, periplasm)
   Applipoprotein + 1,2-dihexadecanoyl-sn-glycero-3-phosphoethanolamine zwitterion => 2-hexadecanoyl-sn-glycero-3-phosphoethanolamine zwitterion + Lipoprotein  (periplasm)
   Genes: MILNIBAC_00464 and MILNIBAC_01530

423. Phospholipase A1 (phosphatidylethanolamine, n-C18:1) (periplasm)
   H2O + Phosphatidylethanolamine (dioctadec-11-enoyl, n-C18:1) => 2-Acyl-sn-glycero-3-phosphoethanolamine (n-C18:1) + hydron + oleate  (periplasm)
   Genes: MILNIBAC_02701

424. Phosphatidylglycerol phosphate phosphatase (periplasm, n-C14:0)
   H2O + Phosphatidylglycerophosphate (ditetradecanoyl, n-C14:0) => Phosphatidylglycerol (ditetradecanoyl, n-C14:0) + phosphate  (periplasm)
   Genes: MILNIBAC_01747 or MILNIBAC_00873

425. Phospholipase A1 (phosphatidylglycerol, n-C14:0) (periplasm)
   H2O + Phosphatidylglycerol (ditetradecanoyl, n-C14:0) => 2-Acyl-sn-glycero-3-phosphoglycerol (n-C14:0) + hydron + tetradecanoate  (periplasm)
   Genes: MILNIBAC_02701

426. Phospholipase A2 (phosphatidylglycerol, n-C14:0) (periplasm)
   H2O + Phosphatidylglycerol (ditetradecanoyl, n-C14:0) => 1-tetradecanoyl-sn-glycero-3-phospho-(1'-sn-glycerol)(1-) + hydron + tetradecanoate  (periplasm)
   Genes: MILNIBAC_02701

427. Cardiolipin synthase (periplasmic, n-C14:0)
   2 Phosphatidylglycerol (ditetradecanoyl, n-C14:0) <=> Cardiolipin (tetratetradecanoyl, n-C14:0) + glycerol  (periplasm)
   Genes: MILNIBAC_00903 or MILNIBAC_01402

428. Cardiolipin hydrolase (periplasm, n-C14:0)
   Cardiolipin (tetratetradecanoyl, n-C14:0) + H2O => hydron + 1,2-dimyrsitoylphosphatidate(2-) + Phosphatidylglycerol (ditetradecanoyl, n-C14:0)  (periplasm)

429. Phospholipase A2 (phosphatidate, n-C14:0) (periplasm)
   H2O + 1,2-dimyrsitoylphosphatidate(2-) => 1-tetradecanoyl-sn-glycerol 3-phosphate + hydron + tetradecanoate  (periplasm)
   Genes: MILNIBAC_02701

430. Lysophospholipase L1 (2-acylglycerophosphotidate, n-C14:0) (periplasm)
   1-tetradecanoyl-sn-glycerol 3-phosphate + H2O => sn-glycerol 3-phosphate(2-) + hydron + tetradecanoate  (periplasm)
   Genes: MILNIBAC_01669

431. Phospholipase A1 (phosphatidate, n-C14:0) (periplasm)
   H2O + 1,2-dimyrsitoylphosphatidate(2-) => 2-tetradecanoyl-sn-glycerol 3-phosphate + tetradecanoate  (periplasm)
   Genes: MILNIBAC_02701

432. Cardiolipin synthase (periplasmic, n-C18:0)
   2 Phosphatidylglycerol (dioctadecanoyl, n-C18:0) <=> Cardiolipin (tetraoctadecanoyl, n-C18:0) + glycerol  (periplasm)
   Genes: MILNIBAC_00903 or MILNIBAC_01402

433. Cardiolipin hydrolase (periplasm, n-C18:0)
   Cardiolipin (tetraoctadecanoyl, n-C18:0) + H2O => hydron + 1,2-dioctadecanoyl-sn-glycerol 3-phosphate + Phosphatidylglycerol (dioctadecanoyl, n-C18:0)  (periplasm)

434. Phosphatidate phosphatase (periplasmic, n-C18:0)
   H2O + 1,2-dioctadecanoyl-sn-glycerol 3-phosphate => 1,2-dioctadecanoyl-sn-glycerol + phosphate  (periplasm)
   Genes: MILNIBAC_00873

435. Phospholipase A2 (phosphatidate, n-C18:0) (periplasm)
   H2O + 1,2-dioctadecanoyl-sn-glycerol 3-phosphate => 1-stearoyl-sn-glycero-3-phosphate(2-) + hydron + octadecanoate  (periplasm)
   Genes: MILNIBAC_02701

436. Phospholipase A1 (phosphatidate, n-C18:0) (periplasm)
   H2O + 1,2-dioctadecanoyl-sn-glycerol 3-phosphate => 2-octadecanoyl-sn-glycerol 3-phosphate + octadecanoate  (periplasm)
   Genes: MILNIBAC_02701

437. Phospholipase A1 (phosphatidylglycerol, n-C18:0) (periplasm)
   H2O + Phosphatidylglycerol (dioctadecanoyl, n-C18:0) => 2-Acyl-sn-glycero-3-phosphoglycerol (n-C18:0) + hydron + octadecanoate  (periplasm)
   Genes: MILNIBAC_02701

438. Phospholipase A2 (phosphatidylglycerol, n-C18:0) (periplasm)
   H2O + Phosphatidylglycerol (dioctadecanoyl, n-C18:0) => 1-octadecanoyl-sn-glycero-3-phospho-(1'-sn-glycerol)(1-) + hydron + octadecanoate  (periplasm)
   Genes: MILNIBAC_02701

439. Cardiolipin synthase (periplasmic, n-C18:1)
   2 Phosphatidylglycerol (dioctadec-11-enoyl, n-C18:1) <=> Cardiolipin (tetraoctadec-11-enoyl, n-C18:1) + glycerol  (periplasm)
   Genes: MILNIBAC_00903 or MILNIBAC_01402

440. Cardiolipin hydrolase (periplasm, n-C18:1)
   Cardiolipin (tetraoctadec-11-enoyl, n-C18:1) + H2O => hydron + 1,2-dioctadec-11-enoyl-sn-glycerol 3-phosphate + Phosphatidylglycerol (dioctadec-11-enoyl, n-C18:1)  (periplasm)

441. Phospholipase A1 (phosphatidate, n-C18:1) (periplasm)
   H2O + 1,2-dioctadec-11-enoyl-sn-glycerol 3-phosphate => 2-octadec-11-enoyl-sn-glycerol 3-phosphate + oleate  (periplasm)
   Genes: MILNIBAC_02701

442. Phospholipase A2 (phosphatidate, n-C18:1) (periplasm)
   H2O + 1,2-dioctadec-11-enoyl-sn-glycerol 3-phosphate => 1-octadec-11-enoyl-sn-glycerol 3-phosphate + hydron + oleate  (periplasm)
   Genes: MILNIBAC_02701

443. Lysophospholipase L1 (2-acylglycerophosphotidate, n-C18:1) (periplasm)
   1-octadec-11-enoyl-sn-glycerol 3-phosphate + H2O => sn-glycerol 3-phosphate(2-) + hydron + oleate  (periplasm)
   Genes: MILNIBAC_01669